EMBL GEMs Lactobacillus saerimneri DSM 16049: Polyprenyl Metabolism
Organism: Lactobacillus saerimneri DSM 16049
3 reactions and 1 gene.
The model file names no subsystems; reactions are grouped by the subsystem or pathway that their identifiers have in BiGG, VMH, KEGG or MetaCyc, so a group may be only a fragment of its pathway.

1. Decaprenyl synthase (DPPS), EC 2.5.1.91
   Farnesyl diphosphate + 7 Isopentenyl diphosphate → 7 Diphosphate + All trans Decaprenyl diphosphate  (cytosol)

2. Undecaprenyl-diphosphate synthase (UDPDPS)
   Isopentenyl diphosphate + All trans Decaprenyl diphosphate → Diphosphate + Undecaprenyl diphosphate  (cytosol)
   Genes: WP_027826109.1

3. 2C-methyl-D-erythritol 2,4 cyclodiphosphate dehydratase (MECDPDH)
   2-C-methyl-D-erythritol 2,4-cyclodiphosphate + H+ → 1-hydroxy-2-methyl-2-(E)-butenyl 4-diphosphate + H2O  (cytosol)